AGORA2 Escherichia coli O104 H4 str Ec12 0465: Alanine and aspartate metabolism
Organism: Escherichia coli O104 H4 str Ec12 0465
12 reactions and 17 genes.

- L-alanine <-> D-alanine in the cytosol. Alanine Racemase (EC 5.1.1.1), encoded by 1240778.3.1752.peg or 1240778.3.5101.peg.
- 2 D-alanine + ATP -> ADP + D-Alanyl-D-alanine + H+ + phosphate in the cytosol. D-alanine--D-alanine ligase (EC 6.3.2.4), no gene assigned.
- D-alanine + FAD + H2O -> FADH2 + Ammonium + Pyruvate in the cytosol. D-Amino acid dehydrogenase (EC 1.4.99.1), encoded by WP_001266908.1 or AK820_RS08750.
- N-acetyl-L-aspartate(2-) + H2O -> Acetate + L-aspartate in the cytosol. N-Acetyl-L-Aspartate Amidohydrolase (EC 3.5.1.15), encoded by AK820_RS12490.
- L-aspartate + ATP + L-citrulline -> AMP + N(omega)-(L-Arginino)succinate + H+ + Diphosphate in the cytosol. Argininosuccinate Synthase (EC 6.3.4.5), encoded by 1240778.3.4101_23.peg.
- N(omega)-(L-Arginino)succinate <-> L-arginine + Fumarate in the cytosol. Argininosuccinate Lyase (EC 4.3.2.1), encoded by 1240778.3.1711_25.peg or 1240778.3.5006_26.peg.
- L-aspartate + ATP + L-glutamine + H2O -> AMP + L-asparagine + L-glutamate + H+ + Diphosphate in the cytosol. Asparagine Synthase (Glutamine-Hydrolysing) (EC 6.3.5.4), encoded by 1240778.3.1008_11.peg.
- L-aspartate + ATP + Ammonium <-> ADP + L-asparagine + H+ + phosphate in the cytosol. L Aspartate ammonia ligase ADP forming, encoded by AK820_RS19625.
- L-asparagine + H2O -> L-aspartate + Ammonium in the cytosol. L-Asparagine Amidohydrolase / Cyanoamino Acid Metabolism / Nitrogen Metabolism Ec:3.5.1.1 Ec:3.5.1.38, encoded by 1240778.3.2477_16.peg or 1240778.3.3779_15.peg.
- L-aspartate + ATP + Ammonium -> AMP + L-asparagine + H+ + Diphosphate in the cytosol. asparagine synthetase (EC 6.3.1.1), encoded by 1240778.3.4787.peg.
- L-aspartate -> Fumarate + Ammonium in the cytosol. L-aspartase (EC 4.3.1.1), encoded by WP_000069437.1 or AK820_RS00200.
- 2-Oxoglutarate + L-aspartate <-> L-glutamate + Oxaloacetate in the cytosol. Aspartate Transaminase (EC 2.6.1.1), encoded by 1240778.3.1324.peg or 1240778.3.278.peg.